TCAcyclevariationIV in an organism or community that the file does not name
Subsystem of PlantCoreMetabolism v2.1.0 (corihart/Thesis_code), a genome-scale metabolic model of an organism or community that the file does not name. It holds 22 reactions.

- H2O + Fumarate <-> L-Malate in the cytoplasm. FUMHYDR-RXN:Fumarate hydratase (EC 4.2.1.2), no gene assigned.
- L-Malate + NAD <-> OXALACETIC_ACID + NADH + H+ in the cytoplasm. MALATE-DEH-RXN:Malate dehydrogenase (EC 1.1.1.37), no gene assigned.
- L-ASPARTATE + 2-KETOGLUTARATE <-> L-Glutamate + OXALACETIC_ACID in the cytoplasm. ASPAMINOTRANS-RXN:Aspartate aminotransferase (EC 2.6.1.1), no gene assigned.
- Citrate <-> CIS-ACONITATE + H2O in the cytoplasm. ACONITATEDEHYDR-RXN:Aconitate hydratase (EC 4.2.1.3), no gene assigned.
- CIS-ACONITATE + H2O <-> THREO-DS-ISO-CITRATE in the cytoplasm. ACONITATEHYDR-RXN:NIL (EC 4.2.1.3), no gene assigned.
- THREO-DS-ISO-CITRATE + NADP <-> NADPH + 2-KETOGLUTARATE + CARBON-DIOXIDE in the cytoplasm. ISOCITDEH-RXN:Isocitrate dehydrogenase (NADP+) (EC 1.1.1.42), no gene assigned.
- Pi + SUC-COA + ADP -> Succinate + CO-A + ATP in the mitochondrion. SUCCCOASYN-RXN:Succinate--CoA ligase (ADP-forming) (EC 6.2.1.5), no gene assigned.
- UBIQUINONE [cytoplasm] + Succinate [mitochondrion] -> Fumarate [mitochondrion] + UBIQUINOL [cytoplasm]. SUCCINATE-DEHYDROGENASE-UBIQUINONE-RXN:Succinate dehydrogenase (ubiquinone) (EC 1.3.5.1), no gene assigned.
- H2O + Fumarate <-> L-Malate in the mitochondrion. FUMHYDR-RXN:Fumarate hydratase (EC 4.2.1.2), no gene assigned.
- L-Malate + NAD <-> NADH + OXALACETIC_ACID + H+ in the mitochondrion. MALATE-DEH-RXN:Malate dehydrogenase (EC 1.1.1.37), no gene assigned.
- 2-KETOGLUTARATE + L-ASPARTATE <-> L-Glutamate + OXALACETIC_ACID + 0.02 H+ in the mitochondrion. ASPAMINOTRANS-RXN:Aspartate aminotransferase (EC 2.6.1.1), no gene assigned.
- H2O + ACETYL-COA + OXALACETIC_ACID -> CO-A + Citrate + H+ in the mitochondrion. CITSYN-RXN:Citrate (si)-synthase (EC 2.3.3.1), no gene assigned.
- Citrate <-> CIS-ACONITATE + H2O in the mitochondrion. ACONITATEDEHYDR-RXN:Aconitate hydratase (EC 4.2.1.3), no gene assigned.
- CIS-ACONITATE + H2O <-> THREO-DS-ISO-CITRATE in the mitochondrion. ACONITATEHYDR-RXN:NIL (EC 4.2.1.3), no gene assigned.
- NADP + THREO-DS-ISO-CITRATE <-> CARBON-DIOXIDE + 2-KETOGLUTARATE + NADPH in the mitochondrion. ISOCITDEH-RXN:Isocitrate dehydrogenase (NADP+) (EC 1.1.1.42), no gene assigned.
- THREO-DS-ISO-CITRATE + NADP <-> 2-KETOGLUTARATE + NADPH + CARBON-DIOXIDE in the peroxisome. ISOCITDEH-RXN:Isocitrate dehydrogenase (NADP+) (EC 1.1.1.42), no gene assigned.
- 2-KETOGLUTARATE + L-ASPARTATE <-> L-Glutamate + OXALACETIC_ACID in the peroxisome. ASPAMINOTRANS-RXN:Aspartate aminotransferase (EC 2.6.1.1), no gene assigned.
- L-Malate + NAD <-> OXALACETIC_ACID + NADH + H+ in the peroxisome. MALATE-DEH-RXN:Malate dehydrogenase (EC 1.1.1.37), no gene assigned.
- H2O + OXALACETIC_ACID + ACETYL-COA -> Citrate + CO-A + H+ in the peroxisome. CITSYN-RXN:Citrate (si)-synthase (EC 2.3.3.1), no gene assigned.
- 2-KETOGLUTARATE + L-ASPARTATE <-> OXALACETIC_ACID + L-Glutamate in the plastid. ASPAMINOTRANS-RXN:Aspartate aminotransferase (EC 2.6.1.1), no gene assigned.
- NAD + L-Malate <-> NADH + OXALACETIC_ACID + H+ in the plastid. MALATE-DEH-RXN:Malate dehydrogenase (EC 1.1.1.37), no gene assigned.
- H2CO3 + PHOSPHO-ENOL-PYRUVATE + 0.11 H+ -> OXALACETIC_ACID + Pi in the cytoplasm. PEPCARBOX-RXN:Phosphoenolpyruvate carboxylase (EC 4.1.1.31), no gene assigned.